OptFlux repository model iYL1228: Pentose and Glucuronate Interconversions
Organism: Klebsiella pneumoniae subsp. pneumoniae MGH 78578
6 reactions and 6 genes.

- D-Mannonate + NAD+ <-> D-Fructuronate + H+ + NADH in the cytoplasm. Mannonate oxidoreductase (EC 1.1.1.57), encoded by KPN_01587.
- H+ [extracellular] + Ribitol [extracellular] -> H+ [cytoplasm] + Ribitol [cytoplasm]. Ribitol transport in via proton symporter, encoded by KPN_02548.
- NAD+ + Ribitol <-> H+ + NADH + D-Ribulose in the cytoplasm. ribitol dehydrogenase (EC 1.1.1.56), encoded by KPN_02546.
- ATP + D-Ribulose -> ADP + H+ + D-Ribulose 5-phosphate in the cytoplasm. D-ribulokinase, encoded by KPN_02547.
- D-Arabitol [extracellular] + H+ [extracellular] -> D-Arabitol [cytoplasm] + H+ [cytoplasm]. D-arabinitol transport in via proton symporter, encoded by KPN_02541.
- D-Arabitol + NAD+ <-> H+ + NADH + D-Xylulose in the cytoplasm. D-arabitol dehydrogenase (EC 1.1.1.11), encoded by KPN_02543.